Streptococcus_parasanguinis (ChildrenGutMicrobialGEMs): Nicotinate and nicotinamide metabolism
Organism: Streptococcus parasanguinis
12 reactions.

- ATP + NAD <=> ADP + NADP in the cytosol. ATP:NAD+ 2'-phosphotransferase (EC 2.7.1.23), no gene assigned.
- ATP + Nicotinate ribonucleotide <=> PPi + Deamido-NAD in the cytosol. ATP:nicotinamide-nucleotide adenylyltransferase (EC 2.7.7.1), no gene assigned.
- ATP + NH3 + Deamido-NAD => AMP + PPi + NAD in the cytosol. Deamino-NAD+:ammonia ligase (AMP-forming) (EC 6.3.1.5), no gene assigned.
- H2O + Nicotinamide => NH3 + Niacin in the cytosol. Nicotinamide amidohydrolase (EC 3.5.1.19), no gene assigned.
- Phosphate + Nicotinate D-ribonucleoside <=> Ribose 1-phosphate + Niacin in the cytosol. Nicotinate D-ribonucleoside:orthophosphate ribosyltransferase (EC 2.4.2.1), no gene assigned.
- PPi + Nicotinate ribonucleotide <=> H+ + PRPP + Niacin in the cytosol. Nicotinate D-ribonucleotide:pyrophosphate phosphoribosyltransferase (EC 2.4.2.11), no gene assigned.
- 2 H+ + PRPP + Quinolinate => PPi + CO2 + Nicotinate ribonucleotide in the cytosol. Nicotinate-nucleotide:pyrophosphate phosphoribosyltransferase (EC 2.4.2.19), encoded by unknown gene.
- H2O + Nicotinate ribonucleotide => H+ + Phosphate + Nicotinate D-ribonucleoside in the cytosol. Nicotinate D-ribonucleotide phosphohydrolase (EC 3.1.3.5), no gene assigned.
- Phosphate + N-Ribosylnicotinamide <=> Ribose 1-phosphate + Nicotinamide in the cytosol. N-Ribosylnicotinamide:orthophosphate ribosyltransferase (EC 2.4.2.1), no gene assigned.
- H2O + Nicotinamide ribonucleotide => H+ + Phosphate + N-Ribosylnicotinamide in the cytosol. Nicotinamide ribonucleotide phosphohydrolase (EC 3.1.3.5), no gene assigned.
- ATP + N-Ribosylnicotinamide <=> ADP + Nicotinamide ribonucleotide in the cytosol. ATP:N-ribosylnicotinamide 5'-phosphotransferase (EC 2.7.1.22), no gene assigned.
- ATP + Nicotinamide ribonucleotide <=> PPi + NAD in the cytosol. ATP:nicotinamide-nucleotide adenylyltransferase (EC 2.7.7.1), no gene assigned.